Vitamin B12 metabolism in Salmonella enterica subsp enterica serovar Schwarzengrund str CVM19633
Subsystem of AGORA2 Salmonella enterica subsp enterica serovar Schwarzengrund str CVM19633, a genome-scale metabolic model of Salmonella enterica subsp enterica serovar Schwarzengrund str CVM19633, version 2.01. It holds 37 reactions and 31 genes.

1. Cobinamide adenyltransferase, EC 2.5.1.17
   ATP + Cobinamide + proton ⇌ Adenosyl cobinamide + triphosphate(5-)  (cytosol)
   Genes: SESB_RS13960
   MetaNetX MNXR81868

2. Adenosyl cobinamide kinase, EC 2.7.1.156
   Adenosyl cobinamide + ATP → Adenosyl cobinamide phosphate + ADP + proton  (cytosol)
   Genes: SESB_RS18330 or (SESB_RS01400 or WP_000951817.1)
   MetaNetX MNXR81559

3. Adenosyl cobinamide phosphate guanyltransferase, EC 2.7.1.156
   Adenosyl cobinamide phosphate + GTP + proton → Adenosine-GDP-cobinamide + Diphosphate  (cytosol)
   Genes: 439843.8.2246_35.peg
   MetaNetX MNXR356

4. Adenosylcobalamin 5-phosphate synthase, EC 3.1.3.73
   Adenosine-GDP-cobinamide + N1-(alpha-D-ribosyl)-5,6-dimethylbenzimidazole → Adenosylcobalamin + GMP + proton  (cytosol)
   Genes: 439843.8.2245_37.peg
   MetaNetX MNXR81563

5. Adenosyl cobinamide kinase (GTP), EC 2.7.1.156
   Adenosyl cobinamide + GTP → Adenosyl cobinamide phosphate + GDP + proton  (cytosol)
   Genes: SESB_RS18330 or (WP_000951817.1 or SESB_RS01400)
   MetaNetX MNXR85460

6. NADH cobIIalamin oxidoreductase, EC 1.16.1.4
   2 Cob(I)alamin + proton + Nicotinamide adenine dinucleotide ⇌ 2 Cob(II)alamin + Nicotinamide adenine dinucleotide - reduced  (cytosol)
   Genes: SESB_RS18505
   MetaNetX MNXR84736

7. precorrin-3B C17-methyltransferase, EC 2.1.1.131
   S-Adenosyl-L-methionine + cobalt-precorrin 3 → S-Adenosyl-L-homocysteine + cobalt-precorrin 4  (cytosol)
   Genes: 439843.8.2255_9.peg
   MetaNetX MNXR68567

8. S adenosyl L methionine precorrin 1 C methyltransferase
   S-Adenosyl-L-methionine + Precorrin 1 ⇌ S-Adenosyl-L-homocysteine + dihydrosirohydrochlorin  (cytosol)
   Genes: SESB_RS02295
   MetaNetX MNXR6043

9. S adenosyl L methionine uroporphyrinogen III C methyltransferase
   S-Adenosyl-L-methionine + Uroporphyrinogen III ⇌ S-Adenosyl-L-homocysteine + proton + Precorrin 1  (cytosol)
   Genes: SESB_RS02295
   MetaNetX MNXR5475

10. precorrin-2 C20-methyltransferase, EC 2.1.1.130
   S-Adenosyl-L-methionine + dihydrosirohydrochlorin → S-Adenosyl-L-homocysteine + proton + Precorrin 3 A  (cytosol)
   Genes: 439843.8.2252.peg
   MetaNetX MNXR4115

11. sirohydrochlorin dehydrogenase (NAD), EC 1.3.1.76, 2.1.1.107
   dihydrosirohydrochlorin + Nicotinamide adenine dinucleotide → proton + Nicotinamide adenine dinucleotide - reduced + sirohydrochlorin  (cytosol)
   Genes: 439843.8.3673_1.peg or 439843.8.3673_1.peg
   MetaNetX MNXR69898

12. sirohydrochlorin cobaltochelatase, irreversible, EC 4.99.1.3
   Co2+ + sirohydrochlorin → cobalt-precorrin 2 + proton  (cytosol)
   Genes: 439843.8.2253_3.peg
   MetaNetX MNXR85382

13. sirohydrochlorin ferrochelatase, EC 2.1.1.107, 1.3.1.76, 4.99.1.4
   Fe2+ + sirohydrochlorin → 3 proton + Siroheme  (cytosol)
   Genes: SESB_RS18365 or SESB_RS02295
   MetaNetX MNXR69900

14. precorrin-4 C11-methyltransferase, EC 2.1.1.133
   S-Adenosyl-L-methionine + cobalt-precorrin 4 → S-Adenosyl-L-homocysteine + cobalt-precorrin 5 + proton  (cytosol)
   MetaNetX MNXR68568

15. precorrin-5 C1-methyltransferase, EC 2.1.1.-
   S-Adenosyl-L-methionine + cobalt-precorrin 5 + Water → Acetaldehyde + S-Adenosyl-L-homocysteine + cobalt-precorrin 6 + proton  (cytosol)
   MetaNetX MNXR68569

16. precorrin-6A reductase, EC 1.3.1.54
   cobalt-precorrin 6 + proton + Nicotinamide adenine dinucleotide phosphate - reduced → cobalt-dihydro-precorrin 6 + Nicotinamide adenine dinucleotide phosphate  (cytosol)
   Genes: 439843.8.2254_15.peg
   MetaNetX MNXR82030

17. precorrin-6Y C5,15-methyltransferase (decarboxylating), EC 2.1.1.132
   2 S-Adenosyl-L-methionine + cobalt-dihydro-precorrin 6 → 2 S-Adenosyl-L-homocysteine + Carbon dioxide + cobalt-precorrin 8 + proton  (cytosol)
   Genes: 439843.8.2259_21.peg
   MetaNetX MNXR71639

18. precorrin-8X methylmutase, EC 5.4.1.2
   cobalt-precorrin 8 ⇌ Cobyrinate  (cytosol)
   Genes: 439843.8.2261_24.peg
   MetaNetX MNXR82041

19. Cob(II)yrinate a,c-diamide synthase (glutamine-hydrolysing), EC 6.3.1.-
   2 ATP + Cobyrinate + 2 L-glutamine + Water → 2 ADP + Cob(II)yrinate a,c diamide + 2 L-glutamate + proton + Diphosphate  (cytosol)
   Genes: 439843.8.2263_27.peg
   MetaNetX MNXR82083

20. cob(II)yrinic acid a,c-diamide reductase, EC 1.16.8.1
   2 Cob(II)yrinate a,c diamide + Nicotinamide adenine dinucleotide - reduced → 2 Cob(I)yrinate a,c diamide + proton + Nicotinamide adenine dinucleotide  (cytosol)
   MetaNetX MNXR71302

21. cob(I)yrinic acid a,c-diamide adenosyltransferase, EC 2.5.1.17
   ATP + Cob(I)yrinate a,c diamide + proton → Adenosyl cobyrinate diamide + triphosphate(5-)  (cytosol)
   Genes: 439843.8.1927_31.peg or 439843.8.2278_31.peg or 439843.8.2750_31.peg
   MetaNetX MNXR82082

22. adenosylcobyric acid synthase (glutamine-hydrolysing), EC 6.3.5.10
   Adenosyl cobyrinate diamide + 4 ATP + 4 L-glutamine + 4 Water → adenosyl-cobyric acid + 4 ADP + 4 L-glutamate + 4 proton + 4 hydrogenphosphate  (cytosol)
   Genes: 439843.8.2247.peg
   MetaNetX MNXR81554

23. adenosylcobinamide-phosphate synthase, EC 6.3.1.10
   adenosyl-cobyric acid + 1-Aminopropan-2-ol + ATP → Adenosyl cobinamide + ADP + proton + hydrogenphosphate  (cytosol)
   Genes: 439843.8.1364.peg or 439843.8.2246_35.peg
   MetaNetX MNXR81553

24. adenosylcobinamide-phosphate synthase, EC 6.3.1.10
   adenosyl-cobyric acid + D-1-Aminopropan-2-ol O-phosphate + ATP → Adenosyl cobinamide phosphate + ADP + proton + hydrogenphosphate  (cytosol)
   Genes: 439843.8.2262.peg
   MetaNetX MNXR469

25. Precorrin-5 C1-methyltransferase, step 1
   cobalt-precorrin 5 + Water → Acetaldehyde + Cobalt-precorrin-5b + proton  (cytosol)
   Genes: 439843.8.2256.peg
   MetaNetX MNXR80323

26. Precorrin-5 C1-methyltransferase, step 2
   S-Adenosyl-L-methionine + Cobalt-precorrin-5b → S-Adenosyl-L-homocysteine + cobalt-precorrin 6  (cytosol)
   Genes: 439843.8.2260_13.peg
   MetaNetX MNXR71638

27. Oxygen Independent coproporphyrinogen-III oxidase, EC 1.3.99.22
   2 S-Adenosyl-L-methionine + Coproporphyrinogen III → 2 Carbon dioxide + 2 5-Deoxyadenosine + 2 L-methionine + Protoporphyrinogen IX  (cytosol)
   Genes: SESB_RS13300
   MetaNetX MNXR1273

28. protoporphyrinogen oxidase (anaerobic), EC 1.3.3.4
   3 Fumarate + Protoporphyrinogen IX → Protoporphyrin + 3 Succinate  (cytosol)
   Genes: SESB_RS16965
   MetaNetX MNXR69778

29. L threonine kinase, EC 2.7.1.177
   ATP + L-threonine → ADP + proton + L-Threonine O-3-phosphate  (cytosol)
   MetaNetX MNXR27465

30. threonine-phosphate decarboxylase, EC 4.1.1.81
   proton + L-Threonine O-3-phosphate → D-1-Aminopropan-2-ol O-phosphate + Carbon dioxide  (cytosol)
   Genes: 439843.8.900.peg
   MetaNetX MNXR5061

31. precorrin-3B C17-methyltransferase, EC 2.1.1.131
   S-Adenosyl-L-methionine + Precorrin 3B → S-Adenosyl-L-homocysteine + 3 proton + Precorrin 4  (cytosol)
   Genes: 439843.8.2255_9.peg
   MetaNetX MNXR4114

32. precorrin-4 C11-methyltransferase, EC 2.1.1.133
   S-Adenosyl-L-methionine + Precorrin 4 → S-Adenosyl-L-homocysteine + proton + Precorrin 5  (cytosol)
   Genes: 439843.8.2257.peg
   MetaNetX MNXR4113

33. precorrin-6A reductase, EC 1.3.1.54
   proton + Nicotinamide adenine dinucleotide phosphate - reduced + Precorrin 6A → Nicotinamide adenine dinucleotide phosphate + Precorrin 6B  (cytosol)
   Genes: 439843.8.2254_15.peg
   MetaNetX MNXR83575

34. precorrin-6Y C5,15-methyltransferase (decarboxylating), EC 2.1.1.132
   2 S-Adenosyl-L-methionine + Precorrin 6B → 2 S-Adenosyl-L-homocysteine + Carbon dioxide + 2 proton + Precorrin 8  (cytosol)
   Genes: 439843.8.2258_17.peg
   MetaNetX MNXR82040

35. precorrin-8X methylmutase, EC 5.4.1.2
   proton + Precorrin 8 → Hydrogenobyrinate  (cytosol)
   Genes: 439843.8.2261_24.peg
   MetaNetX MNXR83577

36. Hydrogenobyrinate  <=> Hydrogenobyrinate a,c diamide, EC 6.3.5.9, 6.3.5.11
   2 ATP + 2 L-glutamine + Water + Hydrogenobyrinate → 2 ADP + 2 L-glutamate + proton + Hydrogenobyrinate a,c diamide + Diphosphate  (cytosol)
   Genes: 439843.8.2263_27.peg
   MetaNetX MNXR69835

37. alpha-ribazole 5-phosphate phosphatase, EC 3.1.3.-
   N1-(5-Phospho-alpha-D-ribosyl)-5,6-dimethylbenzimidazole + Water → hydrogenphosphate + N1-(alpha-D-ribosyl)-5,6-dimethylbenzimidazole  (cytosol)
   Genes: SESB_RS09045
   MetaNetX MNXR4671